Gut microbiome atlas model msp_0180, a genome-scale metabolic model of Blautia coccoides == Blautia producta (metagenomic species pangenome msp_0180): subsystems with one or two reactions
The model file names no subsystems; reactions are grouped by the subsystem or pathway that their identifiers have in BiGG, VMH, KEGG or MetaCyc, so a group may be only a fragment of its pathway.

(aminomethyl)phosphonate degradation
1. Pyrophosphate phosphohydrolase (rxn00001), EC 3.6.1.1
   H2O + PPi => 2 Phosphate + 2 H+  (cytosol)

nylon-6 oligomer degradation
1. N-(6-Aminohexanoyl)-6-aminohexanoate amidohydrolase (rxn00044), EC 3.5.1.46
   H2O + N-(6-Aminohexanoyl)-6-aminohexanoate <=> 2 Epsilcapramine  (cytosol)

superoxide radicals degradation
1. Superoxide:superoxide oxidoreductase (rxn00206), EC 1.15.1.1
   2 O2- => O2 + H2O2  (cytosol)

glucose and glucose-1-phosphate degradation
1. D-Glucose-1-phosphate phosphohydrolase (rxn00221), EC 3.1.3.10
   H2O + Glucose-1-phosphate => Phosphate + D-Glucose + H+  (cytosol)

Carbon fixation pathways in prokaryotes
1. (3S)-Citryl-CoA oxaloacetate-lyase (rxn00259), EC 4.1.3.34
   Acetyl-CoA + Oxaloacetate => (3S)-Citryl-CoA  (cytosol)

superpathway of chorismate metabolism
1. GTP 7,8-8,9-dihydrolase (rxn00299), EC 3.5.4.16
   H2O + GTP => Formate + H+ + 7,8-Dihydroneopterin 3'-triphosphate  (cytosol)

S-methyl-5-thio-alpha-D-ribose 1-phosphate degradation II
1. O-Acetyl-L-homoserine acetate-lyase (adding methanethiol) (rxn00453), EC 2.5.1.49, 4.2.99.10
   MTTL + O-Acetyl-L-homoserine => Acetate + L-Methionine + H+  (cytosol)

pentose phosphate pathway (oxidative branch) I
1. D-Glucose-6-phosphate:NADP+ 1-oxoreductase (rxn00604), EC 1.1.1.49
   NADP + D-glucose-6-phosphate <=> NADPH + H+ + 6-phospho-D-glucono-1-5-lactone  (cytosol)

sorbitol biosynthesis II
1. D-Glucose:D-fructose oxidoreductase (rxn00633), EC 1.1.99.28
   D-Glucose + D-Fructose => Gluconolactone + Sorbitol  (cytosol)

glycerol degradation V
1. Phosphoenolpyruvate:glycerone phosphotransferase (rxn00745), EC 2.7.1.121
   Phosphoenolpyruvate + Glycerone => Pyruvate + Glycerone-phosphate  (cytosol)

Carbon fixation in photosynthetic organisms
1. D-Fructose 6-phosphate:D-glyceraldehyde-3-phosphate glycolaldehyde (rxn00785), EC 2.2.1.1
   D-fructose-6-phosphate + Glyceraldehyde3-phosphate <=> D-Xylulose5-phosphate + D-Erythrose4-phosphate  (cytosol)
2. Sedoheptulose 1,7-bisphosphate D-glyceraldehyde-3-phosphate-lyase (rxn01334), EC 4.1.2.13
   Sedoheptulose 1,7-bisphosphate <=> Glycerone-phosphate + D-Erythrose4-phosphate  (cytosol)

Biotin metabolism
1. Biotin:CoA ligase (AMP-forming) (rxn00792), EC 6.2.1.11, 6.3.4.9, 6.3.4.10, 6.3.4.11, 6.3.4.15
   PPi + Biotinyl-5-AMP => ATP + H+ + BIOT  (cytosol)
2. Biotinyl-5'-AMP:apo-[carboxylase] ligase (AMP-forming) (rxn06864), EC 6.3.4.9, 6.3.4.10, 6.3.4.11, 6.3.4.15
   Biotinyl-5-AMP + Apo-[carboxylase] => AMP + Holo-[carboxylase]  (cytosol)

Biosynthesis of siderophore group nonribosomal peptides
1. 2,3-dihydro-2,3-dihydroxybenzoate:NAD+ oxidoreductase (rxn01094), EC 1.3.1.28
   NAD + 2,3-Dihydroxy-2,3-dihydrobenzoate => NADH + H+ + 2,3-Dihydroxybenzoate  (cytosol)

superpathway of (Kdo)2-lipid A biosynthesis
1. D-Arabinose-5-phosphate ketol-isomerase (rxn01117), EC 5.3.1.13
   D-Arabinose5-phosphate <=> D-Ribulose5-phosphate  (cytosol)

succinoglycan biosynthesis
1. UDP galactose:undecaprenyl-phosphate galactose phosphotransferase (rxn01119), EC 2.7.8.6
   UDP-galactose + Undecaprenylphosphate <=> UMP + alpha-D-Galactosyl-diphosphoundecaprenol  (cytosol)

D-arabinose degradation II
1. D-Arabinose ketol-isomerase (rxn01152), EC 5.3.1.3
   D-Arabinose <=> D-Ribulose  (cytosol)

L-idonate degradation
1. D-Gluconate:NAD+ 5-oxidoreductase (rxn01276), EC 1.1.1.69
   NADH + H+ + 5-Dehydrogluconate => NAD + GLCN  (cytosol)
2. D-Gluconate:NADP+ 5-oxidoreductase (rxn01278), EC 1.1.1.69
   NADPH + H+ + 5-Dehydrogluconate => NADP + GLCN  (cytosol)

sedoheptulose bisphosphate bypass
1. ATP:Sedoheptulose 7-phosphate 1-phosphotransferase (rxn01343), EC 2.7.1.11
   ATP + Sedoheptulose7-phosphate => ADP + Sedoheptulose 1,7-bisphosphate  (cytosol)

D-galacturonate degradation II
1. uronate:NAD+ 1-oxidoreductase (rxn01456), EC 1.1.1.203
   H2O + NAD + D-Galacturonate => NADH + 2 H+ + D-Mucic acid  (cytosol)

Retinol metabolism
1. Retinol:NAD+ oxidoreductase (rxn01530), EC 1.1.1.105, 1.1.1.1
   NADH + H+ + Retinal => NAD + Retinol  (cytosol)

L-lysine biosynthesis I
1. L-Aspartate-4-semialdehyde hydro-lyase (adding pyruvate and (rxn01644), EC 4.2.1.52
   Pyruvate + L-Aspartate4-semialdehyde => 2 H2O + H+ + Dihydrodipicolinate  (cytosol)

Polyketide sugar unit biosynthesis
1. dTDP-4-amino-4,6-dideoxy-D-glucose:2-oxoglutarate aminotransferase (rxn01999), EC 2.6.1.33
   2-Oxoglutarate + dTDP-4-amino-4,6-dideoxy-D-glucose => L-Glutamate + dTDP-4-oxo-6-deoxy-D-glucose  (cytosol)
2. dTDP-4-oxo-2,6-dideoxy-D-glucose:NADP+ 3-oxidoreductase (rxn14275), EC 1.1.1.-
   NADPH + H+ + dTDP-3,4-dioxo-2,6-dideoxy-D-glucose <=> NADP + dTDP-4-oxo-2,6-dideoxy-D-glucose  (cytosol)

phenylmercury acetate degradation
1. Hg:NADP+ oxidoreductase (rxn02021), EC 1.16.1.1
   NADP + Hg => NADPH + H+ + Hg2+  (cytosol)

Tropane, piperidine and pyridine alkaloid biosynthesis
1. pseudotropine:NADP+ 3-oxidoreductase (rxn02033), EC 1.1.1.206, 1.1.1.236
   NADPH + H+ + Tropinone => NADP + Tropine  (cytosol)

superpathway of pentose and pentitol degradation
1. D-Arabinonate hydro-lyase (rxn02172), EC 4.2.1.5
   D-Arabinonate => H2O + 2-Dehydro-3-deoxy-D-xylonate  (cytosol)

methylglyoxal degradation VI
1. (R)-Propane-1,2-diol:NAD+ oxidoreductase (rxn02209), EC 1.1.1.77
   NADH + H+ + D-Lactaldehyde => NAD + (R)-1,2-Propanediol  (cytosol)

superpathway of seleno-compound metabolism
1. O3-Acetyl-L-serine acetate-lyase (adding hydrogen sulfide) (rxn02571), EC 2.5.1.47
   O-Acetyl-L-serine + Selenide <=> Acetate + H+ + Selenocysteine  (cytosol)

catechol degradation to beta-ketoadipate
1. 2,5-Dihydro-5-oxofuran-2-acetate lyase (decyclizing) (rxn02782), EC 5.5.1.1
   Muconolactone <=> H+ + cis,cis-Muconate  (cytosol)

4-hydroxyphenylacetate degradation
1. 5-Oxopent-3-ene-1,2,5-tricarboxylate carboxy-lyase (rxn02884), EC 4.1.1.68
   H+ + 5-Carboxy-2-oxohept-3-enedioate => CO2 + 2-Oxohept-3-enedioate  (cytosol)

D-Arginine and D-ornithine metabolism
1. D-threo-2,4-diaminopentanoate:NADP+ oxidoreductase(phosphorylating) (rxn02931), EC 1.2.1.12, 1.4.1.12
   H2O + NADP + 2,4-Diaminopentanoate <=> NADPH + NH3 + H+ + 2-Amino-4-oxopentanoate  (cytosol)

enterobacterial common antigen biosynthesis
1. dTDP-4-amino-4,6-dideoxy-D-galactose:2-oxoglutarate aminotransferase (rxn03066), EC 2.6.1.59, 2.6.1.33
   2-Oxoglutarate + dTDP-4-amino-4,6-dideoxy-D-galactose => L-Glutamate + dTDP-4-oxo-6-deoxy-D-glucose  (cytosol)

lactose degradation II
1. 3-Ketolactose galactohydrolase (rxn03273), EC 3.2.1.23
   H2O + 3-Ketolactose => beta-D-Glucose + 3-Keto-beta-D-galactose  (cytosol)

Phenylpropanoid biosynthesis
1. beta-D-Glucosyl-2-coumarinate glucohydrolase (rxn03402), EC 3.2.1.21
   H2O + beta-D-Glucosyl-2-coumarinate => D-Glucose + 2-Coumarinate  (cytosol)
2. S-adenosyl-L-methionine:caffeoyl-CoA 3-O-methyltransferase (rxn04432), EC 2.1.1.104
   S-Adenosyl-L-methionine + 5-Hydroxyferuloyl-CoA <=> S-Adenosyl-homocysteine + H+ + Sinapoyl-CoA  (cytosol)

galactitol degradation
1. galactitol-1-phosphate:NAD+ oxidoreductase (rxn03489), EC 1.1.1.251
   NAD + Galactitol 1-phosphate <=> NADH + H+ + L-Tagatose 6-phosphate  (cytosol)

Toluene degradation
1. 4-Methylmuconolactone lyase (decyclizing) (rxn03612), EC 5.5.1.1
   4-Methylmuconolactone <=> H+ + 3-Methyl-cis,cis-muconate  (cytosol)

Styrene degradation
1. AMID5 (rxn03839), EC 3.5.1.4
   H2O + Acrylamide => NH3 + Acrylate  (cytosol)
2. phenylacetonitrile aminohydrolase (rxn07645), EC 3.5.5.1
   NH3 + PACT => 2 H2O + H+ + Benzyl cyanide  (cytosol)

poly(ribitol phosphate) wall teichoic acid biosynthesis I (B. subtilis)
1. UDP-N-acetyl-D-mannosamine:N-acetyl-beta-D- (rxn03852), EC 2.4.1.187
   UDP-N-acetyl-D-mannosamine + Undecaprenyl diphospho N-acetyl-glucosamine <=> UDP + N-Acetyl-beta-D-mannosaminyl-1,4-N-acetyl-D- glucosaminyldiphosphoundecaprenol  (cytosol)

acetyl-CoA fermentation to butanoate II
1. (S)-3-Hydroxybutanoyl-CoA:NADP+ oxidoreductase (rxn03861), EC 1.1.1.157
   NADPH + H+ + Acetoacetyl-CoA => NADP + 3-Hydroxybutanoyl-CoA  (cytosol)

Butirosin and neomycin biosynthesis
1. FMNH2:NAD+ oxidoreductase (rxn03974), EC 1.5.1.29
   NADH + FMN + H+ => NAD + FMNH2  (cytosol)
2. FMNH2:NADP+ oxidoreductase (rxn03975), EC 1.5.1.29
   NADPH + FMN + H+ => NADP + FMNH2  (cytosol)

Limonene and pinene degradation
1. Aldehyde:NAD+ oxidoreductase (rxn04234), EC 1.2.1.3
   H2O + NAD + Perillaldehyde => NADH + 2 H+ + Perillic acid  (cytosol)
2. 4-isopropenyl-7-methyloxepan-2-one lactonohydrolase (rxn14136), EC 3.1.1.83
   H2O + (4S,7R)-4-Isopropenyl-7-methyl-2-oxo-oxepanone => (3S)-6-Hydroxy-3-isopropenyl-heptanoate  (cytosol)

Isoflavonoid biosynthesis
1. vestitone:NADP+ oxidoreductase (rxn04417), EC 1.3.1.45
   NADPH + H+ + 2'-Hydroformononetin <=> NADP + Vestitone  (cytosol)

Biosynthesis of ansamycins
1. sedoheptulose-7-phosphate:D-glyceraldehyde-3-phosphate (rxn04443), EC 2.2.1.1
   ribose-5-phosphate + Aminofructose 6-phosphate => Sedoheptulose7-phosphate + Iminoerythrose 4-phosphate  (cytosol)

Biosynthesis of vancomycin group antibiotics
1. rxn04482
   FMN + (S)-4-Hydroxymandelate => FMNH2 + 4-Hydroxybenzoylformate  (cytosol)

Naphthalene degradation
1. alcohol:NAD+ oxidoreductase (rxn04726), EC 1.1.1.1
   NADH + H+ + 1-Naphthaldehyde => NAD + 1-Naphthalenemethanol  (cytosol)
2. alcohol:NAD+ oxidoreductase (rxn04736), EC 1.1.1.1
   NADH + H+ + 2-Naphthaldehyde => NAD + (2-Naphthyl)methanol  (cytosol)

formaldehyde oxidation II (glutathione-dependent)
1. S-(hydroxymethyl)glutathione:NADP+ oxidoreductase (rxn04938), EC 1.1.1.284
   NADP + S-(Hydroxymethyl)glutathione => NADPH + H+ + S-Formylglutathione  (cytosol)

adenosylcobalamin biosynthesis II (aerobic)
1. S-adenosyl-L-methionine:precorrin-1 C-methyltransferase (rxn05006), EC 2.1.1.107
   S-Adenosyl-homocysteine + H+ + Precorrin 2 => S-Adenosyl-L-methionine + Precorrin 1  (cytosol)
2. S-adenosyl-L-methionine:uroporphyrinogen-III C-methyltransferase (rxn05005), EC 2.1.1.107
   S-Adenosyl-homocysteine + H+ + Precorrin 1 => S-Adenosyl-L-methionine + UroporphyrinogenIII  (cytosol)

tetrahydropteridine recycling
1. 5,6,7,8-tetrahydropteridine:NADH+ oxidoreductase (rxn05087), EC 1.5.1.34
   NAD + Tetrahydropteridine => NADH + H+ + Dihydropteridine  (cytosol)
2. 5,6,7,8-tetrahydropteridine:NADPH+ oxidoreductase (rxn05088), EC 1.5.1.34
   NADP + Tetrahydropteridine => NADPH + H+ + Dihydropteridine  (cytosol)

long-chain fatty acid activation
1. fatty-acid--CoA ligase (tetradecanoate) (rxn05736), EC 6.2.1.3
   ATP + CoA + H+ + Myristic acid => PPi + AMP + Myristoyl-CoA  (cytosol)

N-Glycan biosynthesis
1. GDPmannose:dolichyl-phosphate O-beta-D-mannosyltransferase (rxn05918), EC 2.4.1.83
   GDP-mannose + Dolichyl phosphate <=> GDP + Dolichyl phosphate D-mannose  (cytosol)

S-adenosyl-L-methionine cycle I
1. S-(5-deoxy-D-ribos-5-yl)-L-homocysteine homocysteine-lyase (rxn05958), EC 4.4.1.21
   S-Ribosylhomocysteine => Homocysteine + 4-5-dihydroxy-2-3-pentanedione  (cytosol)

Penicillin and cephalosporin biosynthesis
1. Penicillin amidohydrolase (rxn06112), EC 3.5.1.11
   H2O + Penam => Carboxylic acid + H+ + 6-Aminopenicillanate  (cytosol)
2. Penicillin hydrolase (rxn07099), EC 3.5.2.6
   H2O + Penam => H+ + Penicilloic acid  (cytosol)

Ether lipid metabolism
1. Acetyl-CoA:1-alkyl-sn-glycero-3-phosphate 2-O-acetyltransferase (rxn06664), EC 2.3.1.51
   Acyl-CoA + 1-Alkyl-sn-glycero-3-phosphate => CoA + 2-Acyl-1-alkyl-sn-glycero-3-phosphate  (cytosol)

Glycosphingolipid biosynthesis - ganglio series
1. D-Galactosyl-N-acetyl-D-galactosaminyl-(N-acetylneuraminyl)-D- (rxn11612), EC 3.2.1.23
   H2O + GM1 => Galactose + GM2  (cytosol)
2. N-Acetyl-D-galactosaminyl-(N-acetylneuraminyl)-D-galactosyl-D- (rxn06737), EC 3.2.1.52
   H2O + GM2 => N-Acetyl-D-chondrosamine + GM3  (cytosol)

UREA CYCLE
1. rxn07456, EC 6.3.5.5
   2 ATP + NH3 + H2CO3 => 2 ADP + Phosphate + H+ + Carbamoylphosphate  (cytosol)

vancomycin resistance I
1. D-Ala-D-Ala dipeptidase (rxn07466), EC 3.4.13.22, 3.4.17.14
   H2O + Ala-Ala <=> 2 D-Alanine  (cytosol)

Fluorobenzoate degradation
1. 4-fluoromuconolactone lyase (decyclizing) (rxn07904), EC 5.5.1.1
   H+ + 3-Fluoro-cis,cis-muconate <=> 4-Fluoromuconolactone  (cytosol)
2. Glutathione S-transferase (rxn12154), EC 2.5.1.18
   GSH + R-CN <=> H+ + HCN + R-S-Glutathione  (cytosol)

heptadecane biosynthesis
1. acyl-[acyl-carrier-protein] synthetase  (n-C18:0) (rxn08019), EC 6.2.1.20
   ATP + H+ + ocdca + ACP <=> PPi + AMP + Octadecanoyl-ACP  (cytosol)

9-decynoate biosynthesis
1. acyl-[acyl-carrier-protein] synthetase  (n-C10:0) (rxn08021), EC 6.2.1.20
   ATP + H+ + Decanoate + ACP <=> PPi + AMP + Decanoyl-ACP  (cytosol)

superpathway of fatty acid biosynthesis II (plant)
1. enoyl-[acyl-carrier-protein] reductase (NADH) (n-C16:0) (rxn08392), EC 1.3.1.9
   NADH + H+ + (2E)-Hexadecenoyl-[acp] => NAD + Palmitoyl-ACP  (cytosol)
2. fatty-acyl-ACP hydrolase (rxn08436), EC 3.1.2.14
   H2O + Palmitoyl-ACP => H+ + Palmitate + ACP  (cytosol)

superpathway of branched chain amino acid biosynthesis
1. ketol-acid reductoisomerase (2-Acetolactate) (rxn08764), EC 1.1.1.86
   NADPH + H+ + 2-Aceto-2-hydroxybutanoate => NADP + 2,3-Dihydroxy-3-methylvalerate  (cytosol)

spermine and spermidine degradation I
1. Spermidine acetyltransferase (rxn09264), EC 2.3.1.57
   Acetyl-CoA + Spermidine => CoA + H+ + N1-Acetylspermidine  (cytosol)

Xylene degradation
1. methylmalonate-semialdehyde dehydrogenase (propanol) (rxn09944), EC 1.2.1.27
   NAD + CoA + Propanal => NADH + H+ + Propionyl-CoA  (cytosol)

superpathway of phospholipid biosynthesis I (bacteria)
1. stearoyl-glycerol-3-phosphate O-acyltransferase (rxn10204), EC 2.3.1.15
   Glycerol-3-phosphate + strcoa => CoA + 1-octadecanoyl-sn-glycerol 3-phosphate  (cytosol)

fructoselysine and psicoselysine degradation
1. rxn11510, EC 2.7.1.-
   ATP + fructoselysine => ADP + Fructoselysine 6-phosphate  (cytosol)

Flavone and flavonol biosynthesis
1. beta-D-glucuronoside glucuronosohydrolase (rxn11513), EC 3.2.1.31
   H2O + Luteolin 7-O-[beta-D-glucuronosyl-(1->2)-beta-D-glucuronide]-4'-O-beta-D- glucuronide => Glucuronate + Luteolin 7-O-beta-D-diglucuronide  (cytosol)

1,5-anhydrofructose degradation
1. 1,5-anhydro-D-mannitol:NADP+ oxidoreductase (rxn11728), EC 1.1.1.292
   NADPH + H+ + 1,5-Anhydro-D-fructose => NADP + 1,5-Anhydro-D-mannitol  (cytosol)

Lipoic acid metabolism
1. protein N6-(octanoyl)lysine:sulfur sulfurtransferase (rxn14033), EC 2.8.1.8
   2 S-Adenosyl-L-methionine + 2 S + Protein N6-(octanoyl)lysine => 2 L-Methionine + 2 5'-Deoxyadenosine + Protein N6-(lipoyl)lysine  (cytosol)

sulfide oxidation III (persulfide dioxygenase)
1. S-sulfanylglutathione:oxygen oxidoreductase (rxn14050), EC 1.13.11.18
   H2O + O2 + S-Sulfanylglutathione => GSH + Sulfite  (cytosol)

ketogluconate metabolism
1. 2-dehydro-L-idonate:NADP+ 5-oxidoreductase (rxn14063), EC 1.1.1.274
   NADP + L-Sorbosonate <=> NADPH + H+ + 2,5-diketo-D-gluconate  (cytosol)

ATP biosynthesis
1. ATP synthase (four protons for one ATP) (periplasm) (rxn08173), EC 3.6.3.14, 7.1.2.2
   ADP [cytosol] + Phosphate [cytosol] + 4 H+ [extracellularC] => H2O [cytosol] + ATP [cytosol] + 3 H+ [cytosol]

L-leucine degradation I
1. 4-Methyl-2-oxopentanoate:NAD+ oxidoreductase (rxn01207_1), EC 1.2.1.25
   ADP + Phosphate + Isovaleryl-CoA => ATP + CoA + Isovaleric acid  (cytosol)